Cardiolipin Biosynthesis CL(i-12:0/a-13:0/22:0/24:0) (SMP0350604)

Organism: Homo sapiens
Category: Metabolite Pathway / Metabolic

Summary
Cardiolipin (CL) is an important component of the inner mitochondrial membrane where it constitutes about 20% of the total lipid composition. It is essential for the optimal function of numerous enzymes that are involved in mitochondrial energy metabolism (Wikipedia). Cardiolipin biosynthesis occurs mainly in the mitochondria, but there also exists an alternative synthesis route for CDP-diacylglycerol that takes place in the endoplasmic reticulum. This second route may supplement this pathway. All membrane-localized enzymes are coloured dark green in the image. First, dihydroxyacetone phosphate (or glycerone phosphate) from glycolysis is used by the cytosolic enzyme glycerol-3-phosphate dehydrogenase [NAD(+)] to synthesize sn-glycerol 3-phosphate. Second, the mitochondrial outer membrane enzyme glycerol-3-phosphate acyltransferase esterifies an acyl-group to the sn-1 position of sn-glycerol 3-phosphate to form 1-acyl-sn-glycerol 3-phosphate (lysophosphatidic acid or LPA). Third, the enzyme 1-acyl-sn-glycerol-3-phosphate acyltransferase converts LPA into phosphatidic acid (PA or 1,2-diacyl-sn-glycerol 3-phosphate) by esterifying an acyl-group to the sn-2 position of the glycerol backbone. PA is then transferred to the inner mitochondrial membrane to continue cardiolipin synthesis. Fourth, magnesium-dependent phosphatidate cytidylyltransferase catalyzes the conversion of PA into CDP-diacylglycerol. Fifth, CDP-diacylglycerol--glycerol-3-phosphate 3-phosphatidyltransferase synthesizes phosphatidylglycerophosphate (PGP). Sixth, phosphatidylglycerophosphatase and protein-tyrosine phosphatase dephosphorylates PGP to form phosphatidylglycerol (PG). Last, cardiolipin synthase catalyzes the synthesis of cardiolipin by transferring a phosphatidyl group from a second CDP-diacylglycerol to PG. It requires a divalent metal cation cofactor.

Proteins
Glycerol-3-phosphate dehydrogenase [NAD(+)], cytoplasmic (GPD1, P21695); 1-Acyl-sn-glycerol-3-phosphate acyltransferase epsilon (AGPAT5, Q9NUQ2); Phosphatidate cytidylyltransferase 2 (CDS2, O95674); CDP-diacylglycerol--glycerol-3-phosphate 3-phosphatidyltransferase, mitochondrial (PGS1, Q32NB8); Phosphatidylglycerophosphatase and protein-tyrosine phosphatase 1 (PTPMT1, Q8WUK0); Cardiolipin synthase (CRLS1, Q9UJA2); Glycerol-3-phosphate acyltransferase

Genes in the diagram
GPAM

Metabolites
Anteisotridecanoyl-CoA; CDP-DG(22:0/24:0); CDP-DG(i-12:0/a-13:0); Coenzyme A; Cytidine monophosphate; Cytidine triphosphate; Dihydroxyacetone phosphate; Glycerol 3-phosphate; Hydrogen Ion; Isododecanoyl-CoA; LysoPA(i-12:0/0:0); NAD; NADH; PA(i-12:0/a-13:0); PG(16:0/16:0); PGP(i-12:0/a-13:0); Phosphate; Pyrophosphate; Water

Reactions among these elements
1. Dihydroxyacetone phosphate + NADH => Glycerol 3-phosphate + NAD; catalyst: Glycerol-3-phosphate dehydrogenase [NAD(+)], cytoplasmic (GPD1)
2. Isododecanoyl-CoA + Glycerol 3-phosphate => Coenzyme A + LysoPA(i-12:0/0:0); catalyst: Glycerol-3-phosphate acyltransferase (GPAM)
3. LysoPA(i-12:0/0:0) + Anteisotridecanoyl-CoA => PA(i-12:0/a-13:0) + Coenzyme A; catalyst: 1-Acyl-sn-glycerol-3-phosphate acyltransferase epsilon (AGPAT5)
4. Cytidine triphosphate + PA(i-12:0/a-13:0) => Pyrophosphate + CDP-DG(i-12:0/a-13:0); catalyst: Phosphatidate cytidylyltransferase 2 (CDS2)
5. CDP-DG(i-12:0/a-13:0) + Glycerol 3-phosphate => PGP(i-12:0/a-13:0) + Cytidine monophosphate; catalyst: CDP-diacylglycerol--glycerol-3-phosphate 3-phosphatidyltransferase, mitochondrial (PGS1)

References
PMID 16678169, PMID 21173190, PMID 22409430, PMID 16460752, PMID 24549054, PMID 7772607, PMID 14702039, PMID 17974005